filtered-Reactions.tbl (DriesClose/Validation-PaRMMoSaHN): beta-alanine biosynthesis II
Organism: an organism or community that the file does not name
4 reactions and 5 genes.

1. Butanoyl-CoA:oxygen 2-oxidoreductase, EC 1.3.8.1
   Crotonyl-CoA + FADH2 -> H+ + FAD + Butyryl-CoA  (cytosol)
   Genes: NOEMGP_08315 or NOEMGP_09935 or NOEMGP_10630 or NOEMGP_10690 or NOEMGP_13935

2. 2-Methylpropanoyl-CoA:oxygen 2,3-oxidoreductase, EC 1.3.8.1
   O2 + 2 Isobutyryl-CoA -> 2 H2O + 2 Methacrylyl-CoA  (cytosol)
   Genes: NOEMGP_08315 or NOEMGP_09935 or NOEMGP_10630 or NOEMGP_10690 or NOEMGP_13935

3. (S)-2-methylbutanoyl-CoA:oxygen 2,3-oxidoreductase, EC 1.3.8.1
   O2 + 2 2-Methylbutyryl-CoA -> 2 H2O + 2 Tiglyl-CoA  (cytosol)
   Genes: NOEMGP_08315 or NOEMGP_09935 or NOEMGP_10630 or NOEMGP_10690 or NOEMGP_13935

4. Hexanoyl-CoA:(acceptor) 2,3-oxidoreductase, EC 1.3.8.1
   H+ + FAD + Hexanoyl-CoA <-> FADH2 + (2E)-Hexenoyl-CoA  (cytosol)
   Genes: NOEMGP_08315 or NOEMGP_09935 or NOEMGP_10630 or NOEMGP_10690 or NOEMGP_13935

Genes: NOEMGP_08315, NOEMGP_09935, NOEMGP_10630, NOEMGP_10690, NOEMGP_13935